# Cardiolipin Biosynthesis CL(i-12:0/a-25:0/a-15:0/a-15:0) (SMP0050775, PW051683)

Organism: Homo sapiens
Category: Disease

## Description
Cardiolipin (CL) is an important component of the inner mitochondrial membrane where it constitutes about 20% of the total lipid composition. It is essential for the optimal function of numerous enzymes that are involved in mitochondrial energy metabolism. (Wikipedia) Cardiolipin biosynthesis occurs mainly in the mitochondria, but there also exists an alternative synthesis route for CDP-diacylglycerol that takes place in the endoplasmic reticulum. This second route may supplement this pathway. All membrane-localized enzymes are coloured dark green in the image. First, dihydroxyacetone phosphate (or glycerone phosphate) from glycolysis is used by the cytosolic enzyme glycerol-3-phosphate dehydrogenase [NAD(+)] to synthesize sn-glycerol 3-phosphate. Second, the mitochondrial outer membrane enzyme glycerol-3-phosphate acyltransferase esterifies an acyl-group to the sn-1 position of sn-glycerol 3-phosphate to form 1-acyl-sn-glycerol 3-phosphate (lysophosphatidic acid or LPA). Third, the enzyme 1-acyl-sn-glycerol-3-phosphate acyltransferase converts LPA into phosphatidic acid (PA or 1,2-diacyl-sn-glycerol 3-phosphate) by esterifying an acyl-group to the sn-2 position of the glycerol backbone. PA is then transferred to the inner mitochondrial membrane to continue cardiolipin synthesis. Fourth, magnesium-dependent phosphatidate cytidylyltransferase catalyzes the conversion of PA into CDP-diacylglycerol. Fifth, CDP-diacylglycerol--glycerol-3-phosphate 3-phosphatidyltransferase synthesizes phosphatidylglycerophosphate (PGP). Sixth, phosphatidylglycerophosphatase and protein-tyrosine phosphatase dephosphorylates PGP to form phosphatidylglycerol (PG). Last, cardiolipin synthase catalyzes the synthesis of cardiolipin by transferring a phosphatidyl group from a second CDP-diacylglycerol to PG. It requires a divalent metal cation cofactor. Newly synthesized cardiolipins undergo remodeling, a process carried out by the enzyme tafazzin. A mutated tafazzin gene disrupts this post-synthetic remodeling and causes Barth syndrome (BTHS), an X-linked human disease (PMID: 16973164). BTHS patients seem to lack acyl specificity and consequently, many potential cardiolipin species can exist (PMID: 16226238).

## Proteins
Phosphatidate cytidylyltransferase 2 (CDS2, O95674); Cardiolipin synthase (CRLS1, Q9UJA2); CDP-diacylglycerol--glycerol-3-phosphate 3-phosphatidyltransferase, mitochondrial (PGS1, Q32NB8); Glycerol-3-phosphate acyltransferase 1, mitochondrial (GPAM, Q9HCL2); Glycerol-3-phosphate dehydrogenase [NAD(+)], cytoplasmic (GPD1, P21695); Phosphatidylglycerophosphatase and protein-tyrosine phosphatase 1 (PTPMT1, Q8WUK0); 1-acyl-sn-glycerol-3-phosphate acyltransferase epsilon (AGPAT5, Q9NUQ2)

## Metabolites
Anteisopentacosanoyl-CoA; CDP-DG(a-15:0/a-15:0); CDP-DG(i-12:0/a-25:0); CL(i-12:0/a-25:0/a-15:0/a-15:0); Coenzyme A; Cytidine monophosphate; Cytidine triphosphate; Dihydroxyacetone phosphate; Glycerol 3-phosphate; Hydrogen Ion; Isododecanoyl-CoA; LPA(i-12:0/0:0); NAD; NADH; PA(i-12:0/a-25:0); PG(i-12:0/a-25:0); PGP(i-12:0/a-25:0); Phosphate; Pyrophosphate; Water

## Steps
1. NADH + Dihydroxyacetone phosphate + Hydrogen Ion => NAD + Glycerol 3-phosphate; catalyst: Glycerol-3-phosphate dehydrogenase [NAD(+)], cytoplasmic (GPD1)
2. Isododecanoyl-CoA + Glycerol 3-phosphate => Coenzyme A + LPA(i-12:0/0:0); catalyst: Glycerol-3-phosphate acyltransferase 1, mitochondrial (GPAM)
3. LPA(i-12:0/0:0) + Anteisopentacosanoyl-CoA => Coenzyme A + PA(i-12:0/a-25:0); catalyst: 1-acyl-sn-glycerol-3-phosphate acyltransferase epsilon (AGPAT5)
4. PA(i-12:0/a-25:0) + Cytidine triphosphate => CDP-DG(i-12:0/a-25:0) + Pyrophosphate; catalyst: Phosphatidate cytidylyltransferase 2 (CDS2); EC 2.7.7.41
5. CDP-DG(i-12:0/a-25:0) + Glycerol 3-phosphate => Cytidine monophosphate + PGP(i-12:0/a-25:0); catalyst: CDP-diacylglycerol--glycerol-3-phosphate 3-phosphatidyltransferase, mitochondrial (PGS1); EC 2.7.8.5
6. Water + PGP(i-12:0/a-25:0) => PG(i-12:0/a-25:0) + Phosphate; catalyst: Phosphatidylglycerophosphatase and protein-tyrosine phosphatase 1 (PTPMT1)
7. PG(i-12:0/a-25:0) + CDP-DG(a-15:0/a-15:0) => Cytidine monophosphate + CL(i-12:0/a-25:0/a-15:0/a-15:0); catalyst: Cardiolipin synthase (CRLS1)

## Linked pathways
Glycolysis via Dihydroxyacetone phosphate

## References
PMID 16678169, PMID 21173190, PMID 22409430, PMID 18238778, PMID 16460752, PMID 24549054, PMID 7772607, PMID 14702039, PMID 17974005